Exchange and demand reactions in Desulfovibrio desulfuricans ATCC 27774
Subsystem of KBase model GCF_000022125.1, a genome-scale metabolic model of Desulfovibrio desulfuricans ATCC 27774. It holds 104 reactions.

Boundary reactions, extracellular space, leaves the system: Gly-Gln; ARSENOBETAINE; L-Serine; Menaquinone 8; BET; Gly-Cys; D-Alanine; L-Aspartate; GABA; D-Mannitol; L-methionine R-oxide; Sulfoacetate; hexanesulfonate; Gly-Met; Taurine; L-Cysteate; gly-asp-L; Vitamin B12; N-Acetyl-D-glucosamine; Butyro-betaine; Fumarate; Gly-Phe; Isethionate; D-Methionine; Sorbitol; Hg2+; Sucrose; Maltose; 2-Demethylmenaquinol 8; MOPS; Ala-His; Adenosine; Ursin; Cys-Gly; Menaquinol 8; L-Malate; L-Valine; Ala-Gln; Cd2+; Cbl; L-alanylglycine; Ala-Leu; L-Methionine S-oxide; L-Glutamate; GLUM; Pb; L-Methionine; CO2; Succinate; Vitamin B12r; Gly-Tyr; ala-L-asp-L; Gly-Leu; methanesulfonate; ala-L-glu-L; Nitrate; gly-glu-L; met-L-ala-L; L-Tyrosine; L-Tryptophan; L-Leucine; gly-pro-L; PPi; TRHL; L-Proline; ethanesulfonate; Glycine; Salicin; L-Isoleucine; Dulcose; D-Mannose; L-Phenylalanine; L-Lactate; HYXN; D-Serine; butanesulfonate; Formate; ala-L-Thr-L; crotonobetaine; gly-asn-L; Citrate; D-Fructose; 2-Demethylmenaquinone 8.
Boundary reactions, extracellular space, both ways: Fe2+; Ca2+; O2; H+; Sulfate; Cl-; Mn2+; fe3; K+; Co2+; Phosphate; Cu2+; Zn2+; Mg; D-Glucose; NH3; Na+; H2O.
Boundary reactions, cytosol, leaves the system: Biomass; glycogen(n-1); S-Adenosyl-4-methylthio-2-oxobutanoate.